One subsystem of Path2Models BMID000000141034, a genome-scale metabolic model of Desulfitobacterium hafniense (strain DCB-2 / DSM 10664): 32 reactions and 104 genes.
The model assigns no subsystems; reactions are grouped by the KEGG pathway of their KEGG reaction, so a group may be only a fragment of its pathway. Arrows are two-way because the pipeline did not curate directions.

- ADP + phosphate + succinyl-CoA(5-) <=> CoA + succinate(2-) + ATP in the intracellular. Succinate:CoA ligase (ADP-forming) (EC 6.2.1.4, 6.2.1.5), encoded by Dhaf_0191 or Dhaf_0192 or Dhaf_2065 or Dhaf_2066 or Dhaf_3087 or Dhaf_3089.
- H(+) + succinate(2-) + FAD <=> H(+) + FADH2 + fumarate(2-) in the intracellular. Succinate:(acceptor) oxidoreductase (EC 1.3.5.1, 1.3.99.1), encoded by Dhaf_0743 or Dhaf_0744 or Dhaf_0745 or Dhaf_2203 or Dhaf_3960 or Dhaf_4309.
- H2O + fumarate(2-) <=> (S)-malate in the intracellular. (S)-malate hydro-lyase (fumarate-forming) (EC 4.2.1.2), encoded by Dhaf_4396 or Dhaf_4397 or MetaCyc_GCV8_4482_MONOMER.
- H(+) + NADH(2-) + oxaloacetate <=> NAD(+) + (S)-malate in the intracellular. (S)-malate:NAD+ oxidoreductase (EC 1.1.1.299, 1.1.1.37, 1.1.1.38), encoded by Dhaf_1799 or MetaCyc_GCV8_4497_MONOMER.
- succinyl-CoA(5-) + (S)-malate <=> (S)-malyl-CoA + succinate(2-) in the intracellular. succinyl-CoA:malate CoA-transferase (EC 2.8.3.-), encoded by Dhaf_0191 or Dhaf_0192 or Dhaf_2065 or Dhaf_2066 or Dhaf_3087 or Dhaf_3089.
- H(+) + NADH(2-) + acetoacetyl-CoA(4-) <=> (S)-3-hydroxybutanoyl-CoA(4-) + NAD(+) in the intracellular. (S)-3-Hydroxybutanoyl-CoA:NAD+ oxidoreductase (EC 1.1.1.157, 1.1.1.211, 1.1.1.35), encoded by Dhaf_4532 or Dhaf_2693 or Dhaf_2864 or Dhaf_3651 or Dhaf_3999.
- H2O + crotonoyl-CoA(4-) <=> (S)-3-hydroxybutanoyl-CoA(4-) in the intracellular. (S)-3-Hydroxybutanoyl-CoA hydro-lyase (EC 4.2.1.-, 4.2.1.116, 4.2.1.17, 4.2.1.55), encoded by Dhaf_2856 or MetaCyc_GCV8_1040_MONOMER or MetaCyc_GCV8_2920_MONOMER or MetaCyc_GCV8_3726_MONOMER or MetaCyc_GCV8_4622_MONOMER or MetaCyc_GCV8_4686_MONOMER.
- H(+) + NADH(2-) + (6R)-5,10-methylenetetrahydrofolate <=> 5-methyltetrahydrofolate(2-) + NAD(+) in the intracellular. 5-methyltetrahydrofolate:NAD+ oxidoreductase (EC 1.5.1.20), encoded by Dhaf_0077 or MetaCyc_GCV8_82_MONOMER.
- H(+) + 5-methyltetrahydrofolate(2-) + corrinoid <=> (6S)-5,6,7,8-tetrahydrofolate + Methyl-Co(III) corrinoid protein in the intracellular. 5-Methyltetrahydrofolate:Corrinoid Co-methyltransferase (EC 2.1.1.-, 2.3.1.169), encoded by Dhaf_2792.
- ATP + formate + (6S)-5,6,7,8-tetrahydrofolate <=> 10-formyltetrahydrofolate(2-) + ADP + phosphate in the intracellular. Formate:tetrahydrofolate ligase (ADP-forming) (EC 3.5.4.9, 6.3.4.3), encoded by Dhaf_0149 or Dhaf_0555 or Dhaf_1477 or Dhaf_1478 or MetaCyc_GCV8_154_MONOMER or MetaCyc_GCV8_578_MONOMER.
- H2O + (6R)-5,10-methenyltetrahydrofolate <=> H(+) + 10-formyltetrahydrofolate(2-) in the intracellular. 5,10-Methenyltetrahydrofolate 5-hydrolase (decyclizing) (EC 3.5.4.9, 6.3.4.3), encoded by Dhaf_0557 or Dhaf_3496 or MetaCyc_GCV8_3570_MONOMER.
- (6S)-5,6,7,8-tetrahydrofolate + acetyl-CoA(4-) <=> 5-methyltetrahydrofolate(2-) + CoA + carbon monoxide(1+) in the intracellular. Tetrahydrofolate + Acetyl-CoA <=> 5-Methyltetrahydrofolate + CoA + CO (EC 2.3.1.169), encoded by Dhaf_2793 or Dhaf_2796 or Dhaf_2797.
- CO(2) + reduced ferredoxin <=> oxidized ferredoxin + H2O + carbon monoxide(1+) in the intracellular. carbon-monoxide,water:ferredoxin oxidoreductase (EC 1.2.7.4), encoded by Dhaf_0881 or Dhaf_0882 or Dhaf_1166 or Dhaf_2798 or Dhaf_3155 or Dhaf_3792.
- H(+) + CO(2) + reduced ferredoxin + acetyl-CoA(4-) <=> CoA + oxidized ferredoxin + pyruvate in the intracellular. pyruvate:ferredoxin 2-oxidoreductase (CoA-acetylating) (EC 1.2.7.-, 1.2.7.1), encoded by Dhaf_0054 or Dhaf_4766 or Dhaf_0366 or Dhaf_1246 or Dhaf_4074 or Dhaf_4905.
- 2 H(+) + CO(2) + 2 reduced ferredoxin + succinyl-CoA(5-) <=> CoA + 2 oxidized ferredoxin + 2-oxoglutarate in the intracellular. 2-oxoglutarate:ferredoxin oxidoreductase (decarboxylating) (EC 1.2.7.3), encoded by Dhaf_4074.
- CO(2) + 2-oxoglutarate + NADPH <=> NADP(+) + isocitrate(3-) in the intracellular. Isocitrate:NADP+ oxidoreductase (decarboxylating) (EC 1.1.1.42), encoded by Dhaf_1523.
- H2O + cis-aconitate(3-) <=> isocitrate(3-) in the intracellular. isocitrate hydro-lyase (cis-aconitate-forming) (EC 4.2.1.3), encoded by Dhaf_1133.
- (6R)-5,10-methylenetetrahydrofolate + NADP(+) <=> (6R)-5,10-methenyltetrahydrofolate + NADPH in the intracellular. 5,10-methylenetetrahydrofolate:NADP+ oxidoreductase (EC 1.5.1.5), encoded by Dhaf_0557 or Dhaf_3496 or MetaCyc_GCV8_580_MONOMER or MetaCyc_GCV8_3570_MONOMER.
- formate + NADP(+) <=> CO(2) + NADPH in the intracellular. formate:NADP+ oxidoreductase (EC 1.2.1.2, 1.2.1.43), encoded by Dhaf_1398 or Dhaf_4269 or Dhaf_4270 or Dhaf_4271 or Dhaf_4395 or MetaCyc_GCV8_1424_MONOMER or MetaCyc_GCV8_4350_MONOMER.
- H(+) + oxaloacetate + phosphate <=> CO(2) + H2O + phosphoenolpyruvate in the intracellular. phosphate:oxaloacetate carboxy-lyase (adding phosphate;phosphoenolpyruvate-forming) (EC 4.1.1.31), encoded by Dhaf_1134.
- pyruvate + ATP + phosphate <=> H(+) + diphosphate(3-) + AMP + phosphoenolpyruvate in the intracellular. ATP:pyruvate,phosphate phosphotransferase (EC 2.7.9.1), encoded by Dhaf_4251 or MetaCyc_GCV8_4331_MONOMER.
- H2O + pyruvate + ATP <=> 2 H(+) + AMP + phosphoenolpyruvate + phosphate in the intracellular. ATP:pyruvate,water phosphotransferase (EC 2.7.9.2), encoded by Dhaf_1117 or Dhaf_1622 or Dhaf_3294 or Dhaf_4241 or Dhaf_2755 or MetaCyc_GCV8_1142_MONOMER or MetaCyc_GCV8_3366_MONOMER.
- diphosphate(3-) + AMP + acetyl-CoA(4-) <=> CoA + acetate + ATP in the intracellular. Acetate:CoA ligase (AMP-forming) (EC 6.2.1.1), encoded by Dhaf_0467 or MetaCyc_GCV8_490_MONOMER.
- acetyl phosphate(2-) + ADP <=> acetate + ATP in the intracellular. ATP:acetate phosphotransferase (EC 2.7.2.1, 2.7.2.15), encoded by Dhaf_3826 or MetaCyc_GCV8_3903_MONOMER.
- pyruvate + ATP + bicarbonate <=> H(+) + oxaloacetate + ADP + phosphate in the intracellular. Pyruvate:carbon-dioxide ligase (ADP-forming) (EC 6.4.1.1), encoded by Dhaf_3508 or MetaCyc_GCV8_3582_MONOMER.
- CoA + citrate + ATP <=> acetyl-CoA(4-) + oxaloacetate + ADP + phosphate in the intracellular. acetyl-CoA:oxaloacetate C-acetyltransferase [(pro-S)-carboxymethyl-forming, ADP-phosphorylating] (EC 2.3.3.8, 4.1.3.6), encoded by Dhaf_0903 or Dhaf_0901 or Dhaf_3086 or Dhaf_4206 or Dhaf_4207 or Dhaf_4208.
- CoA + acetoacetyl-CoA(4-) <=> 2 acetyl-CoA(4-) in the intracellular. Acetyl-CoA:acetyl-CoA C-acetyltransferase (EC 2.3.1.16, 2.3.1.9), encoded by Dhaf_0602 or Dhaf_0609 or Dhaf_2694 or Dhaf_2857 or Dhaf_3545.
- CoA + acetyl phosphate(2-) <=> acetyl-CoA(4-) + phosphate in the intracellular. acetyl-CoA:phosphate acetyltransferase (EC 2.3.1.8), encoded by Dhaf_4034 or Dhaf_4891 or MetaCyc_GCV8_3617_MONOMER or MetaCyc_GCV8_4977_MONOMER.
- H(+) + malonyl-CoA(5-) + ADP + phosphate <=> acetyl-CoA(4-) + ATP + bicarbonate in the intracellular. Acetyl-CoA:carbon-dioxide ligase (ADP-forming) (EC 6.4.1.2), encoded by Dhaf_2413 or Dhaf_2414 or Dhaf_3507.
- acetyl-CoA(4-) + oxaloacetate <=> (3S)-citryl-CoA(6-) in the intracellular. (3S)-citryl-CoA oxaloacetate-lyase (acetyl-CoA-forming) (EC 4.1.3.34), encoded by MetaCyc_GCV8_3153_MONOMER or MetaCyc_GCV8_4283_MONOMER.
- H2O + cis-aconitate(3-) <=> citrate in the intracellular. citrate hydro-lyase (cis-aconitate-forming) (EC 4.2.1.3, 4.2.1.4), encoded by Dhaf_1133 or MetaCyc_GCV8_2512_MONOMER.
- succinyl-CoA(5-) <=> (R)-methylmalonyl-CoA(5-) in the intracellular. (R)-Methylmalonyl-CoA CoA-carbonylmutase (EC 5.4.99.2), encoded by Dhaf_2691 or Dhaf_2692.

Subsystem: Carbon fixation pathways in prokaryotes